Fatty acid biosynthesis in Salmonella enterica subsp enterica serovar Heidelberg str 41579
Subsystem of AGORA2 Salmonella enterica subsp enterica serovar Heidelberg str 41579, a genome-scale metabolic model of Salmonella enterica subsp enterica serovar Heidelberg str 41579, version 2.01. It holds 3 reactions and 2 genes.

- 3-Hydroxy-OPC4-CoA + NAD+ <=> 3-Oxo-OPC4-CoA + H+ + NADH in the cytosol. 3-Hydroxy-OPC4-CoA :NAD+ Oxidoreductase, encoded by SEEH1579_RS37395 or SEEH1579_RS30875.
- 3-Hydroxy-OPC6-CoA + NAD+ <=> 3-Oxo-OPC6-CoA + H+ + NADH in the cytosol. 3-Hydroxy-OPC6-CoA:NAD+ Oxidoreductase, encoded by SEEH1579_RS37395 or SEEH1579_RS30875.
- 3-Hydroxy-OPC8-CoA + NAD+ <=> 3-Oxo-OPC8-CoA + H+ + NADH in the cytosol. 3-Hydroxy-OPC8-CoA:NAD+ Oxidoreductase, encoded by SEEH1579_RS30875 or SEEH1579_RS37395.